Selenoamino acid metabolism in an organism or community that the file does not name
Subsystem of iEcun (maureencarey/paradigm), a genome-scale metabolic model of an organism or community that the file does not name. It holds 3 reactions and 1 gene.
The model file names no subsystems; reactions are grouped by the subsystem or pathway that their identifiers have in BiGG, VMH, KEGG or MetaCyc, so a group may be only a fragment of its pathway.

reaction | equation | compartment | EC | gene rule | PMID
SELTORc: Selenite:ferredoxin oxidoreductase, cytosol | 6 Reduced ferredoxin + Selenite => 6 Oxidized ferredoxin + 3 H2O + 6 H+ + Selenide | cytoplasm | 1.8.7.1 | - | -
SELNPS: Selenophosphate synthase | ATP + H2O + Selenide => AMP + Phosphate + Selenophosphate | cytoplasm | 2.7.9.3 | M970_020500 | -
SELNPS_cho: Selenophosphate synthase | ATP + H2O + Selenide => AMP + 2 H+ + Phosphate + Selenophosphate | cytoplasm | 2.7.9.3 | M970_020500 | -